EMBL GEMs Serratia marcescens subsp marcescens Db11: Threonine and Lysine Metabolism
Organism: Serratia marcescens subsp marcescens Db11
15 reactions and 22 genes.
The model file names no subsystems; reactions are grouped by the subsystem or pathway that their identifiers have in BiGG, VMH, KEGG or MetaCyc, so a group may be only a fragment of its pathway.

- L-Aspartate + ATP ⇌ 4-Phospho-L-aspartate + ADP in the cytosol. Aspartate kinase (EC 2.7.2.4), encoded by WP_025301514.1 or WP_025304470.1 or WP_025304658.1.
- L-Aspartate 4-semialdehyde + NADP+ + Phosphate ⇌ 4-Phospho-L-aspartate + H+ + NADPH in the cytosol. Aspartate-semialdehyde dehydrogenase (EC 1.2.1.11), encoded by WP_016930397.1 or WP_025303693.1.
- L-Allo-threonine + NADP+ ⇌ L-2-Amino-3-oxobutanoate + H+ + NADPH in the cytosol. L-allo-threonine dehydrogenase (EC 1.1.1.381), encoded by WP_025302722.1.
- L-Homoserine + NADP+ ⇌ L-Aspartate 4-semialdehyde + H+ + NADPH in the cytosol. Homoserine dehydrogenase (NADPH) (EC 1.1.1.3), encoded by WP_025301514.1 or WP_025304658.1.
- L-Aspartate 4-semialdehyde + Pyruvate → 2,3-Dihydrodipicolinate + H+ + 2 H2O in the cytosol. Dihydrodipicolinate synthase, encoded by WP_025302352.1 or WP_025302672.1 or WP_033644005.1.
- 2,3-Dihydrodipicolinate + H+ + NADPH → NADP+ + 2,3,4,5-Tetrahydrodipicolinate in the cytosol. Dihydrodipicolinate reductase (NADPH) (EC 1.3.1.26), encoded by WP_025301531.1.
- H2O + Succinyl-CoA + 2,3,4,5-Tetrahydrodipicolinate → CoA + N-Succinyl-2-L-amino-6-oxoheptanedioate in the cytosol. Tetrahydrodipicolinate succinylase (EC 2.3.1.117), encoded by WP_025301966.1 or WP_025304039.1.
- 2-Oxoglutarate + N-Succinyl-LL-2,6-diaminoheptanedioate ⇌ L-Glutamate + N-Succinyl-2-L-amino-6-oxoheptanedioate in the cytosol. Succinyldiaminopimelate transaminase (EC 2.6.1.17), encoded by WP_025303180.1 or WP_025304519.1.
- ATP + L-Homoserine → ADP + H+ + O-Phospho-L-homoserine in the cytosol. Homoserine kinase (EC 2.7.1.39), encoded by WP_025301515.1.
- H2O + O-Phospho-L-homoserine → Phosphate + L-Threonine in the cytosol. Threonine synthase (EC 4.2.3.1), encoded by WP_025301516.1.
- H2O + L-Threonine O-3-phosphate → Phosphate + L-Threonine in the periplasm. Phospho-L-threonine phosphatase (periplasmic) (EC 3.1.3), no gene assigned.
- H2O + N-Succinyl-LL-2,6-diaminoheptanedioate → LL-2,6-Diaminoheptanedioate + Succinate in the cytosol. Succinyl-diaminopimelate desuccinylase (EC 3.5.1.18), encoded by WP_025303823.1.
- LL-2,6-Diaminoheptanedioate ⇌ Meso-2,6-Diaminoheptanedioate in the cytosol. Diaminopimelate epimerase (EC 5.1.1.7), encoded by WP_025302004.1 or WP_025304871.1.
- Meso-2,6-Diaminoheptanedioate + H+ → CO2 + L-Lysine in the cytosol. Diaminopimelate decarboxylase (EC 4.1.1.20), encoded by WP_025304079.1.
- H+ + L-Lysine → 1,5-Diaminopentane + CO2 in the cytosol. Lysine decarboxylase (EC 4.1.1.18), encoded by WP_025304020.1 or WP_025304026.1.